Generated by homology with MetaCyc database (JunGeng/Microbiota-D3): 4-amino-2-methyl-5-diphosphomethylpyrimidine biosynthesis (yeast)
Organism: Thomasclavelia ramosa DSM 1402
3 reactions and 4 genes.

reaction | equation | compartment | EC | gene rule | PMID
4-amino-2-methyl-5-phosphomethylpyrimidine kinase;HMP-P kinase;4-amino-2-methyl-5-hydroxymethylpyrimidine phosphate kinase;hydroxymethylpyrimidine phosphate (HMP-P) kinase | 4-amino-2-methyl-5-(phosphooxymethyl)pyrimidine + ATP => ADP + 4-amino-2-methyl-5-(diphosphooxymethyl)pyrimidine | system | 2.7.4.7 | WP_003535747.1 | -
pyridoxine 4-dehydrogenase;pyridoxal reductase;pyridoxine 4-dehydrogenase/pyridoxal reductase | NADP+ + pyridoxine <=> NADPH + H+ + pyridoxal | system | 1.1.1.65 | WP_003536631.1 | -
amidophosphoribosyltransferase;phosphoribosylpyrophosphate amidotransferase | 5-phospho-beta-D-ribosylamine + L-glutamate + diphosphate <=> L-glutamine + 5-phospho-alpha-D-ribose 1-diphosphate + H2O | system | 2.4.2.14 | purF or I6I62_RS10290 | -

Genes: WP_003535747.1, WP_003536631.1, purF, I6I62_RS10290